Polyketide sugar unit biosynthesis - Gluconobacter oxydans 621H
KEGG pathway gox00523
Organism: Gluconobacter oxydans 621H (Prokaryotes > Bacteria > Alphaproteobacteria > Gluconobacter)
The steps and any description are KEGG's general ones. This genome's genes are matched to them by orthology.
Class: Metabolism > Metabolism of terpenoids and polyketides

dTDP-L-Rha biosynthesis, Glc-1P => dTDP-L-Rha (module M00793, partly present):
1) D-Glucose 1-phosphate => dTDP-glucose. Reaction R02328. No gene is listed for this step.
2) dTDP-glucose => dTDP-4-oxo-6-deoxy-D-glucose. dTDP-glucose <=> dTDP-4-oxo-6-deoxy-D-glucose + H2O (R06513, EC 4.2.1.46). Catalysed by dTDP-glucose 4,6-dehydratase: GOX1053.
3) dTDP-4-oxo-6-deoxy-D-glucose <=> dTDP-4-dehydro-beta-L-rhamnose (R06514, EC 5.1.3.13). Catalysed by dTDP-4-dehydrorhamnose 3,5-epimerase: GOX1051.
4) dTDP-4-dehydro-beta-L-rhamnose => dTDP-L-rhamnose. dTDP-L-rhamnose + NADP+ <=> dTDP-4-dehydro-beta-L-rhamnose + NADPH + H+ (R02777, EC 1.1.1.133). Catalysed by dTDP-4-dehydrorhamnose reductase: GOX1050.
